125 (SBRG/bigg_models): Glyoxylate Metabolism
Organism: an organism or community that the file does not name
4 reactions and 4 genes.

1. Glyoxalate carboligase, EC 4.1.1.47
   H+ + 2 Glyoxylate → CO2 + 2-Hydroxy-3-oxopropanoate  (cytosol)
   Genes: ECB_00457

2. Glycerate kinase, EC 2.7.1.31
   (R)-Glycerate + ATP → 3-Phospho-D-glycerate + ADP + H+  (cytosol)
   Genes: ECB_00464

3. Glycolate dehydrogenase (NAD), EC 1.1.1.26, 1.1.1.29, 1.1.1.79
   Nicotinamide adenine dinucleotide - reduced + H+ + Glyoxylate → Glycolate + Nicotinamide adenine dinucleotide  (cytosol)
   Genes: ECB_03403 or ECB_01030

4. Glycolate dehydrogenase (NADP), EC 1.1.1.79
   Nicotinamide adenine dinucleotide phosphate - reduced + H+ + Glyoxylate → Glycolate + Nicotinamide adenine dinucleotide phosphate  (cytosol)
   Genes: ECB_01030 or ECB_03403

Genes: ECB_00457, ECB_00464, ECB_03403, ECB_01030